Transport in Fusobacterium periodonticum
Subsystem of 860.14 (emmamglass/ProbioticsAndWomensHealth), a genome-scale metabolic model of Fusobacterium periodonticum. It holds 44 reactions.
The model file names no subsystems; reactions are grouped by the subsystem or pathway that their identifiers have in BiGG, VMH, KEGG or MetaCyc, so a group may be only a fragment of its pathway.

- Adenosine [extracellular] <-> Adenosine [cytosol]. adenosine transport via diffusion (extracellular to periplasm), no gene assigned.
- 2 H+ [extracellular] + 2 L-Histidine [extracellular] <-> 2 H+ [cytosol] + 2 L-Histidine [cytosol]. Cotransport of L-histidine and H+, no gene assigned.
- 3 Menaquinol 8 [extracellular] + H+ [extracellular] + Nitrite [extracellular] -> 3 Menaquinone 8 [cytosol] + 2 H2O [cytosol] + NH3 [cytosol]. nitrite Reductase (Menaquinole-8, periplasm), no gene assigned.
- Trithionate [extracellular] + Menaquinol 8 [extracellular] <-> Sulfite [cytosol] + H2S2O3 [cytosol] + Menaquinone 8 [cytosol]. Trithionate Reductase, no gene assigned.
- L-Tryptophan [extracellular] <-> L-Tryptophan [cytosol]. tryptophan uptake, no gene assigned.
- Riboflavin [extracellular] <-> Riboflavin [cytosol]. Riboflavin permease, no gene assigned.
- L-Proline [extracellular] + H2O [extracellular] + ATP [cytosol] -> ADP [cytosol] + Phosphate [cytosol] + H+ [cytosol] + L-Proline [cytosol]. Nonpolar-Amino-Acid-Transporting Atpase (EC 3.6.3.22), no gene assigned.
- Mg [extracellular] + H2O [extracellular] + ATP [cytosol] -> ADP [cytosol] + Phosphate [cytosol] + H+ [cytosol] + Mg [cytosol]. Mg2+-Importing Atpase (EC 3.6.3.2, 7.2.2.m), no gene assigned.
- PAN [extracellular] <-> PAN [cytosol]. Pantothenate transport via diffusion (extracellular to periplasm), no gene assigned.
- H2O [extracellular] + Phosphate [extracellular] + ATP [cytosol] -> ADP [cytosol] + 2 Phosphate [cytosol] + H+ [cytosol]. Phosphate-Transporting Atpase (EC 3.6.3.27, 3.A.1.7.-, 7.3.2.1), no gene assigned.
- Co2+ [extracellular] + H2O [extracellular] + ATP [cytosol] <-> ADP [cytosol] + Phosphate [cytosol] + H+ [cytosol] + Co2+ [cytosol]. Rxnbwi-115367.Ce, no gene assigned.
- Folate [extracellular] <-> Folate [cytosol]. Folate Transport (Plasma Membrane), no gene assigned.
- Mn2+ [extracellular] + H2O [extracellular] + ATP [cytosol] <-> Mn2+ [cytosol] + ADP [cytosol] + Phosphate [cytosol] + H+ [cytosol]. Abc-Type Manganese Permease Complex (EC 3.6.3.35, 3.A.1.15.-, 7.2.2.c), no gene assigned.
- L-Valine [extracellular] + H2O [extracellular] + ATP [cytosol] -> ADP [cytosol] + Phosphate [cytosol] + H+ [cytosol] + L-Valine [cytosol]. Nonpolar-Amino-Acid-Transporting Atpase (EC 3.6.3.22), no gene assigned.
- Glucose-1-phosphate [extracellular] + H+ [extracellular] <-> H+ [cytosol] + Glucose-1-phosphate [cytosol]. D-Glucose 1-phosphate transport via proton symport, no gene assigned.
- Glucose-1-phosphate [extracellular] + 2 Phosphate [extracellular] <-> 2 Phosphate [cytosol] + Glucose-1-phosphate [cytosol]. Glucose-1-phosphate transport via phosphate antiport, no gene assigned.
- H2O [extracellular] + ATP [cytosol] + Ca2+ [extracellular] <-> Ca2+ [cytosol] + ADP [cytosol] + Phosphate [cytosol] + H+ [cytosol]. calcium efflux  via ABC system (EC 3.6.3.-, 3.6.3.8, 7.2.2.h), no gene assigned.
- Nicotinamide [extracellular] <-> Nicotinamide [cytosol]. Nicotinamide Transport, no gene assigned.
- Deoxyuridine [extracellular] <-> Deoxyuridine [cytosol]. deoxyuridine transport via diffusion (extracellular to periplasm), no gene assigned.
- 2 NADPH [cytosol] + O2 [cytosol] + 14 H+ [cytosol] -> 2 H2O [extracellular] + 2 NADP [cytosol] + 12 H+ [extracellular]. Light_rxn_1, no gene assigned.
- 2 L-Methionine [extracellular] + 2 H+ [extracellular] <-> 2 L-Methionine [cytosol] + 2 H+ [cytosol]. Cotransport of L-methionine and H+, no gene assigned.
- BIOT [extracellular] <-> BIOT [cytosol]. TRANS-RXN0-240.cp, no gene assigned.
- N2 [extracellular] <-> N2 [cytosol]. Nitrogen exchange, diffusion, no gene assigned.
- Thiamin [extracellular] + H2O [extracellular] + ATP [cytosol] -> ADP [cytosol] + Phosphate [cytosol] + H+ [cytosol] + Thiamin [cytosol]. Thiamine Transport Via Abc System (EC 7.6.2.p), no gene assigned.
- L-Tyrosine [extracellular] + H2O [extracellular] + ATP [cytosol] -> ADP [cytosol] + Phosphate [cytosol] + H+ [cytosol] + L-Tyrosine [cytosol]. ATP phosphohydrolase (polar-amino-acid-importing) (EC 3.6.3.21), no gene assigned.
- H2O [cytosol] + ATP [cytosol] + Pyridoxol [extracellular] -> ADP [cytosol] + Phosphate [cytosol] + H+ [cytosol] + Pyridoxol [cytosol]. Pyridoxine active transporter, no gene assigned.
- Sulfate [extracellular] + 2 Na+ [extracellular] <-> Sulfate [cytosol] + 2 Na+ [cytosol]. sulfate transport via sodium symport, no gene assigned.
- Citrulline [extracellular] <-> Citrulline [cytosol]. TRANS-RXN-227.cm, no gene assigned.
- Deoxycytidine [extracellular] <-> Deoxycytidine [cytosol]. deoxycytidine transport via diffusion (extracellular to periplasm), no gene assigned.
- Deoxyadenosine [extracellular] <-> Deoxyadenosine [cytosol]. deoxyadenosine transport via diffusion (extracellular to periplasm), no gene assigned.
- 2 L-Phenylalanine [extracellular] + 2 H+ [extracellular] <-> 2 L-Phenylalanine [cytosol] + 2 H+ [cytosol]. Cotransport of L-phenylalanine and H+, no gene assigned.
- 2 H+ [extracellular] + 2 L-Leucine [extracellular] <-> 2 H+ [cytosol] + 2 L-Leucine [cytosol]. Cotransport of L-leucine and H+, no gene assigned.
- 2 Cl- [extracellular] + H+ [extracellular] <-> H+ [cytosol] + 2 Cl- [cytosol]. Chloride/Proton Antiport, no gene assigned.
- 2 H+ [extracellular] + 2 L-Cysteine [extracellular] <-> 2 H+ [cytosol] + 2 L-Cysteine [cytosol]. Cotransport of L-cysteine and H+, no gene assigned.
- L-Asparagine [extracellular] <-> L-Asparagine [cytosol]. Trans-Rxnbwi-115362.Ce.Maizeexp.Asn_Asn, no gene assigned.
- 2 L-Alanine [extracellular] + 2 H+ [extracellular] <-> 2 L-Alanine [cytosol] + 2 H+ [cytosol]. Cotransport of L-alanine and H+, no gene assigned.
- L-Lysine [extracellular] <-> L-Lysine [cytosol]. L-lysine transport via diffusion (extracellular to periplasm), no gene assigned.
- L-Arginine [extracellular] + L-Glutamine [extracellular] <-> L-Arginine [cytosol] + L-Glutamine [cytosol]. sodium independent glutamine/arginine exchange, no gene assigned.
- 2 Glycine [extracellular] + 2 H+ [extracellular] <-> 2 Glycine [cytosol] + 2 H+ [cytosol]. Cotransport of L-glycine and H+, no gene assigned.
- 2 L-Serine [extracellular] + 2 H+ [extracellular] <-> 2 L-Serine [cytosol] + 2 H+ [cytosol]. Cotransport of L-serine and H+, no gene assigned.
- D-Glucose [extracellular] <-> D-Glucose [cytosol]. glucose transport via diffusion (extracellular to periplasm), no gene assigned.
- L-Threonine [extracellular] + Na+ [extracellular] <-> L-Threonine [cytosol] + Na+ [cytosol]. L-threonine  via sodium symport (periplasm), no gene assigned.
- H+ [extracellular] + L-Isoleucine [extracellular] <-> H+ [cytosol] + L-Isoleucine [cytosol]. Trans-Rxnbwi-115637.Ce.Maizeexp.Ile_Ile, no gene assigned.
- L-Glutamate [extracellular] + L-Aspartate [extracellular] <-> L-Glutamate [cytosol] + L-Aspartate [cytosol]. aspartate-glutamate peroxisomal shuttle, no gene assigned.